A KEGG organism pathway
Organism: Lacticaseibacillus paracasei subsp. paracasei (Prokaryotes > Bacteria > Bacilli > Lacticaseibacillus)
Derived from the reference map by orthology, which does not show that the pathway is active here.

[Reaction sequence 1]
Step 1: beta-D-Glucose 6-phosphate <=> D-Glucono-1,5-lactone 6-phosphate. beta-D-Glucose 6-phosphate + NADP+ <=> D-Glucono-1,5-lactone 6-phosphate + NADPH + H+ (R02736, EC 1.1.1.363, 1.1.1.49). Catalysed by glucose-6-phosphate 1-dehydrogenase: LBPC_0703. Alternatively: beta-D-Glucose 6-phosphate + NAD+ <=> D-Glucono-1,5-lactone 6-phosphate + NADH + H+ (R10907, EC 1.1.1.363). Catalysed by glucose-6-phosphate 1-dehydrogenase: LBPC_0703.
Step 2: D-Glucono-1,5-lactone 6-phosphate <=> 6-Phospho-D-gluconate. D-Glucono-1,5-lactone 6-phosphate + H2O <=> 6-Phospho-D-gluconate (R02035, EC 3.1.1.31). Catalysed by 6-phosphogluconolactonase: LBPC_0848.
Step 3: 6-Phospho-D-gluconate <=> D-Ribulose 5-phosphate. 6-Phospho-D-gluconate + NADP+ <=> D-Ribulose 5-phosphate + CO2 + NADPH + H+ (R01528, EC 1.1.1.44). Catalysed by 6-phosphogluconate dehydrogenase: LBPC_0229, LBPC_1602. Alternatively: 6-Phospho-D-gluconate + NAD+ <=> D-Ribulose 5-phosphate + CO2 + NADH + H+ (R10221, EC 1.1.1.343). Catalysed by 6-phosphogluconate dehydrogenase: LBPC_0229, LBPC_1602.

[Reaction sequence 2]
Step 1: Ascorbate <=> L-Ascorbate 6-phosphate. Protein N(pi)-phospho-L-histidine + Ascorbate <=> Protein histidine + L-Ascorbate 6-phosphate (R07671, EC 2.7.1.194). Catalysed by ascorbate PTS system EIIA or EIIAB component: LBPC_2690; ascorbate PTS system EIIB component: LBPC_0326, LBPC_2688; ascorbate PTS system EIIC component: LBPC_0327, LBPC_2689.
Step 2: L-Ascorbate 6-phosphate <=> 3-Dehydro-L-gulonate 6-phosphate. L-Ascorbate 6-phosphate + H2O <=> 3-Dehydro-L-gulonate 6-phosphate (R07677, EC 3.1.1.-). Catalysed by L-ascorbate 6-phosphate lactonase: LBPC_2691.
Step 3: 3-Dehydro-L-gulonate 6-phosphate <=> L-Xylulose 5-phosphate. 3-Dehydro-L-gulonate 6-phosphate + H+ <=> L-Xylulose 5-phosphate + CO2 (R07125, EC 4.1.1.85). Catalysed by 3-dehydro-L-gulonate-6-phosphate decarboxylase: LBPC_2687.
Step 4: L-Xylulose 5-phosphate <=> L-Ribulose 5-phosphate. L-Ribulose 5-phosphate <=> L-Xylulose 5-phosphate (R03244, EC 5.1.3.22). Catalysed by L-ribulose-5-phosphate 3-epimerase: LBPC_2685.
Step 5: L-Ribulose 5-phosphate <=> D-Xylulose 5-phosphate (R05850, EC 5.1.3.4). Catalysed by L-ribulose-5-phosphate 4-epimerase: LBPC_2683.

[Reaction sequence 3]
Step 1: D-Ribulose 5-phosphate + Formaldehyde <=> D-arabino-Hex-3-ulose 6-phosphate (R05338, EC 4.1.2.43). Catalysed by 3-hexulose-6-phosphate synthase: LBPC_0348.
Step 2: D-arabino-Hex-3-ulose 6-phosphate <=> D-Fructose 6-phosphate (R05339, EC 5.3.1.27). Catalysed by 6-phospho-3-hexuloisomerase: LBPC_0349.
Step 3: D-Fructose 6-phosphate <=> D-Fructose 1,6-bisphosphate. ATP + D-Fructose 6-phosphate <=> ADP + D-Fructose 1,6-bisphosphate (R00756, EC 2.7.1.11). Catalysed by 6-phosphofructokinase 1: LBPC_1286.
Step 4: D-Fructose 1,6-bisphosphate <=> D-Glyceraldehyde 3-phosphate. D-Fructose 1,6-bisphosphate <=> Glycerone phosphate + D-Glyceraldehyde 3-phosphate (R01068, EC 4.1.2.13). Catalysed by fructose-bisphosphate aldolase, class II: LBPC_0329, LBPC_0398.

[Reaction sequence 4]
Step 1: Acetyl-CoA <=> Acetyl phosphate. Acetyl-CoA + Orthophosphate <=> CoA + Acetyl phosphate (R00230, EC 2.3.1.8). Catalysed by phosphate acetyltransferase: LBPC_0935.
Step 2: Acetyl phosphate <=> Acetate. ATP + Acetate <=> ADP + Acetyl phosphate (R00315, EC 2.7.2.1). Catalysed by acetate kinase: LBPC_0153, LBPC_2105.

[Reaction sequence 5 (genes listed for only part of it)]
Step 1: beta-D-Glucose 6-phosphate <=> D-Glucono-1,5-lactone 6-phosphate. Reaction R02736 (LBPC_0703), as in step 1 of reaction sequence 1. Alternatively: Reaction R10907 (LBPC_0703), as in step 1 of reaction sequence 1.
Step 2: D-Glucono-1,5-lactone 6-phosphate <=> 6-Phospho-D-gluconate. Reaction R02035 (LBPC_0848), as in step 2 of reaction sequence 1.
Step 3: 6-Phospho-D-gluconate <=> D-Ribulose 5-phosphate. Reaction R01528 (LBPC_0229, LBPC_1602), as in step 3 of reaction sequence 1. Alternatively: Reaction R10221 (LBPC_0229, LBPC_1602), as in step 3 of reaction sequence 1.
Step 4: D-Ribulose 5-phosphate <=> D-Xylulose 5-phosphate (R01529, EC 5.1.3.1). Catalysed by ribulose-phosphate 3-epimerase: LBPC_1544.
Step 5: From the product of step 3: D-Ribulose 5-phosphate <=> D-Ribose 5-phosphate. D-Ribose 5-phosphate <=> D-Ribulose 5-phosphate (R01056, EC 5.3.1.6). Catalysed by ribose 5-phosphate isomerase A: LBPC_2245, LBPC_2649, LBPC_2692.
Step 6: D-Ribose 5-phosphate + D-Xylulose 5-phosphate <=> Sedoheptulose 7-phosphate + D-Glyceraldehyde 3-phosphate. Reaction R01641. No gene is listed for this step.
Step 7: Sedoheptulose 7-phosphate + D-Glyceraldehyde 3-phosphate <=> D-Erythrose 4-phosphate + D-Fructose 6-phosphate. Reaction R08575. No gene is listed for this step.
Step 8: D-Erythrose 4-phosphate + D-Xylulose 5-phosphate <=> D-Fructose 6-phosphate + D-Glyceraldehyde 3-phosphate. Reaction R01067. No gene is listed for this step.
Step 9: D-Fructose 6-phosphate <=> alpha-D-Glucose 6-phosphate. alpha-D-Glucose 6-phosphate <=> D-Fructose 6-phosphate (R13199, EC 5.3.1.9). Catalysed by glucose-6-phosphate isomerase: LBPC_1053.
Step 10: alpha-D-Glucose 6-phosphate <=> beta-D-Glucose 6-phosphate (R02739, EC 5.3.1.9). Catalysed by glucose-6-phosphate isomerase: LBPC_1053.

[Reaction sequence 6 (genes listed for only part of it)]
Step 1: CO2 + D-Ribulose 1,5-bisphosphate <=> 3-Phospho-D-glycerate. Reaction R00024. No gene is listed for this step.
Step 2: 3-Phospho-D-glycerate <=> 3-Phospho-D-glyceroyl phosphate. ATP + 3-Phospho-D-glycerate <=> ADP + 3-Phospho-D-glyceroyl phosphate (R01512, EC 2.7.2.3). Catalysed by phosphoglycerate kinase: LBPC_0907.
Step 3: 3-Phospho-D-glyceroyl phosphate <=> D-Glyceraldehyde 3-phosphate. D-Glyceraldehyde 3-phosphate + Orthophosphate + NAD+ <=> 3-Phospho-D-glyceroyl phosphate + NADH + H+ (R01061, EC 1.2.1.12). Catalysed by glyceraldehyde 3-phosphate dehydrogenase (phosphorylating): LBPC_0906.
Step 4: D-Glyceraldehyde 3-phosphate <=> Glycerone phosphate (R01015, EC 5.3.1.1). Catalysed by triosephosphate isomerase (TIM): LBPC_0908.
Step 5: D-Glyceraldehyde 3-phosphate + Glycerone phosphate <=> D-Fructose 1,6-bisphosphate. Reaction R01068 (LBPC_0329, LBPC_0398), as in step 4 of reaction sequence 3.
Step 6: D-Fructose 1,6-bisphosphate <=> D-Fructose 6-phosphate. D-Fructose 1,6-bisphosphate + H2O <=> D-Fructose 6-phosphate + Orthophosphate (R00762, EC 3.1.3.11). Catalysed by fructose-1,6-bisphosphatase III: LBPC_1983.
Step 7: D-Fructose 6-phosphate + D-Glyceraldehyde 3-phosphate <=> D-Erythrose 4-phosphate + D-Xylulose 5-phosphate. Reaction R01067. No gene is listed for this step.
Step 8: D-Erythrose 4-phosphate + Glycerone phosphate <=> Sedoheptulose 1,7-bisphosphate. Sedoheptulose 1,7-bisphosphate <=> Glycerone phosphate + D-Erythrose 4-phosphate (R01829, EC 4.1.2.13). Catalysed by fructose-bisphosphate aldolase, class II: LBPC_0329, LBPC_0398.
Step 9: From the product of step 7: D-Erythrose 4-phosphate + D-Fructose 6-phosphate <=> Sedoheptulose 7-phosphate + D-Glyceraldehyde 3-phosphate. Reaction R08575. No gene is listed for this step.
Step 10: From the product of step 8: Sedoheptulose 1,7-bisphosphate <=> Sedoheptulose 7-phosphate. Reaction R01845. No gene is listed for this step.
Step 11: Sedoheptulose 7-phosphate + D-Glyceraldehyde 3-phosphate <=> D-Ribose 5-phosphate + D-Xylulose 5-phosphate. Reaction R01641. No gene is listed for this step.
Step 12: D-Ribose 5-phosphate <=> D-Ribulose 5-phosphate. Reaction R01056 (LBPC_2245, LBPC_2649, LBPC_2692), as in step 5 of reaction sequence 5.
Step 13: From the product of step 11: D-Xylulose 5-phosphate <=> D-Ribulose 5-phosphate. Reaction R01529 (LBPC_1544), as in step 4 of reaction sequence 5.
Step 14: D-Ribulose 5-phosphate <=> D-Ribulose 1,5-bisphosphate. Reaction R01523. No gene is listed for this step.

[Reaction sequence 7 (genes listed for only part of it)]
Step 1: D-Gluconic acid <=> 2-Dehydro-3-deoxy-D-gluconate. Reaction R01538. No gene is listed for this step.
Step 2: 2-Dehydro-3-deoxy-D-gluconate <=> 2-Dehydro-3-deoxy-6-phospho-D-gluconate. ATP + 2-Dehydro-3-deoxy-D-gluconate <=> ADP + 2-Dehydro-3-deoxy-6-phospho-D-gluconate (R01541, EC 2.7.1.45). Catalysed by 2-dehydro-3-deoxygluconokinase: LBPC_2647.
Step 3: 2-Dehydro-3-deoxy-6-phospho-D-gluconate <=> D-Glyceraldehyde 3-phosphate + Pyruvate (R05605, EC 4.1.2.14). Catalysed by 2-dehydro-3-deoxyphosphogluconate aldolase / (4S)-4-hydroxy-2-oxoglutarate aldolase: LBPC_2610, LBPC_2646.
Step 4: D-Glyceraldehyde 3-phosphate <=> 3-Phospho-D-glyceroyl phosphate. Reaction R01061 (LBPC_0906), as in step 3 of reaction sequence 6.
Step 5: 3-Phospho-D-glyceroyl phosphate <=> 3-Phospho-D-glycerate. Reaction R01512 (LBPC_0907), as in step 2 of reaction sequence 6.

[Further reactions]
Acetyl-CoA <=> Malonyl-CoA. ATP + Acetyl-CoA + HCO3- <=> ADP + Orthophosphate + Malonyl-CoA (R00742, EC 6.4.1.2). Catalysed by acetyl-CoA carboxylase, biotin carboxylase subunit: LBPC_2046; acetyl-CoA carboxylase carboxyl transferase subunit alpha: LBPC_2044; acetyl-CoA carboxylase carboxyl transferase subunit beta: LBPC_2045; acetyl-CoA carboxylase biotin carboxyl carrier protein: LBPC_2048.
Propenoyl-CoA <=> Propanoyl-CoA. Propanoyl-CoA + NADP+ <=> Propenoyl-CoA + NADPH + H+ (R00919, EC 1.3.1.-). Catalysed by acrylyl-CoA reductase (NADPH): LBPC_0623.
Fumarate <=> (S)-Malate. (S)-Malate <=> Fumarate + H2O (R01082, EC 4.2.1.2). Catalysed by fumarate hydratase, class II: LBPC_2321.
Acetoacetyl-CoA <=> Acetyl-CoA. 2 Acetyl-CoA <=> CoA + Acetoacetyl-CoA (R00238, EC 2.3.1.9). Catalysed by acetyl-CoA C-acetyltransferase: LBPC_1703.
Catechol <=> 2-Hydroxymuconate semialdehyde. Catechol + Oxygen <=> 2-Hydroxymuconate semialdehyde (R00816, EC 1.13.11.2). Catalysed by catechol 2,3-dioxygenase: LBPC_1075.
2-Hydroxymuconate <=> gamma-Oxalocrotonate (R03966, EC 5.3.2.6). Catalysed by 4-oxalocrotonate tautomerase: LBPC_1420.
Acetaldehyde <=> Acetyl-CoA. Acetaldehyde + CoA + NAD+ <=> Acetyl-CoA + NADH + H+ (R00228, EC 1.2.1.10). Catalysed by acetaldehyde dehydrogenase / alcohol dehydrogenase: LBPC_0701.
4-Methylcatechol <=> 2-Hydroxy-5-methyl-cis,cis-muconic semialdehyde. 4-Methylcatechol + Oxygen <=> 2-Hydroxy-5-methyl-cis,cis-muconic semialdehyde (R05295, EC 1.13.11.2). Catalysed by catechol 2,3-dioxygenase: LBPC_1075.
2-Hydroxy-5-methyl-cis,cis-muconate <=> 2-Oxo-5-methyl-cis-muconate (R05389, EC 5.3.2.6). Catalysed by 4-oxalocrotonate tautomerase: LBPC_1420.
Pyruvate <=> Phosphoenolpyruvate. ATP + Pyruvate + Orthophosphate <=> AMP + Phosphoenolpyruvate + Diphosphate (R00206, EC 2.7.9.1). Catalysed by pyruvate, orthophosphate dikinase: LBPC_2264.
Pyruvate <=> Oxaloacetate. ATP + Pyruvate + HCO3- <=> ADP + Orthophosphate + Oxaloacetate (R00344, EC 6.4.1.1). Catalysed by pyruvate carboxylase: LBPC_1247.
2-Oxoglutarate <=> L-Glutamate. L-Glutamate + NADP+ + H2O <=> 2-Oxoglutarate + Ammonia + NADPH + H+ (R00248, EC 1.4.1.13, 1.4.1.4). Catalysed by glutamate dehydrogenase (NADP+): LBPC_0549; glutamate synthase (NADPH) large chain: LBPC_2507; glutamate synthase (NADPH) small chain: LBPC_2506.
5-Oxopentanoate <=> Glutarate. 5-Oxopentanoate + NAD+ + H2O <=> Glutarate + NADH + H+ (R02401, EC 1.2.1.20). Catalysed by succinate-semialdehyde dehydrogenase / glutarate-semialdehyde dehydrogenase: LBPC_2209.
Glycine <=> L-Serine. 5,10-Methylenetetrahydrofolate + Glycine + H2O <=> Tetrahydrofolate + L-Serine (R00945, EC 2.1.2.1). Catalysed by glycine hydroxymethyltransferase: LBPC_1082.
Hydroxypyruvate <=> D-Glycerate. D-Glycerate + NAD+ <=> Hydroxypyruvate + NADH + H+ (R01388, EC 1.1.1.29). Catalysed by glycerate dehydrogenase: LBPC_0490.
2-Phospho-D-glycerate <=> Phosphoenolpyruvate. 2-Phospho-D-glycerate <=> Phosphoenolpyruvate + H2O (R00658, EC 4.2.1.11). Catalysed by enolase 1/2/3: LBPC_0909.
Formate + Tetrahydrofolate <=> 10-Formyltetrahydrofolate. Tetrahydrofolate + Formate + ATP <=> ADP + Orthophosphate + 10-Formyltetrahydrofolate (R00943, EC 6.3.4.3). Catalysed by formate--tetrahydrofolate ligase: LBPC_1383.
10-Formyltetrahydrofolate <=> 5,10-Methenyltetrahydrofolate. 5,10-Methenyltetrahydrofolate + H2O <=> 10-Formyltetrahydrofolate + H+ (R01655, EC 3.5.4.9). Catalysed by methylenetetrahydrofolate dehydrogenase (NADP+) / methenyltetrahydrofolate cyclohydrolase: LBPC_1562.
5,10-Methenyltetrahydrofolate <=> 5,10-Methylenetetrahydrofolate. 5,10-Methylenetetrahydrofolate + NADP+ <=> 5,10-Methenyltetrahydrofolate + NADPH (R01220, EC 1.5.1.5). Catalysed by methylenetetrahydrofolate dehydrogenase (NADP+) / methenyltetrahydrofolate cyclohydrolase: LBPC_1562.
5,10-Methylenetetrahydrofolate <=> 5-Methyltetrahydrofolate. 5-Methyltetrahydrofolate + NAD+ <=> 5,10-Methylenetetrahydrofolate + NADH + H+ (R07168, EC 1.5.1.54). Catalysed by methylenetetrahydrofolate reductase (NADH): LBPC_0538.
D-Galactonate <=> 2-Dehydro-3-deoxy-D-galactonate. D-Galactonate <=> 2-Dehydro-3-deoxy-D-galactonate + H2O (R03033, EC 4.2.1.6). Catalysed by galactonate dehydratase: LBPC_2606.
L-Aspartate <=> 4-Phospho-L-aspartate. ATP + L-Aspartate <=> ADP + 4-Phospho-L-aspartate (R00480, EC 2.7.2.4). Catalysed by aspartate kinase: LBPC_0085, LBPC_2088.
4-Phospho-L-aspartate <=> L-Aspartate 4-semialdehyde. L-Aspartate 4-semialdehyde + Orthophosphate + NADP+ <=> 4-Phospho-L-aspartate + NADPH + H+ (R02291, EC 1.2.1.11). Catalysed by aspartate-semialdehyde dehydrogenase: LBPC_0087.
Oxaloacetate <=> Phosphoenolpyruvate. ATP + Oxaloacetate <=> ADP + Phosphoenolpyruvate + CO2 (R00341, EC 4.1.1.49). Catalysed by phosphoenolpyruvate carboxykinase (ATP): LBPC_1734.
Glycolaldehyde <=> Glycolate. Glycolaldehyde + NAD+ + H2O <=> Glycolate + NADH + H+ (R01333, EC 1.2.1.21). Catalysed by lactaldehyde dehydrogenase / glycolaldehyde dehydrogenase: LBPC_2334.
Glycolate <=> Glyoxylate. Glycolate + Oxygen <=> Glyoxylate + Hydrogen peroxide (R00475, EC 1.1.3.15). Catalysed by glycolate dehydrogenase FAD-linked subunit: LBPC_2240.
Glycolate <=> Glyoxylate. Glycolate + Acceptor <=> Glyoxylate + Reduced acceptor (R00476, EC 1.1.99.14). Catalysed by glycolate dehydrogenase FAD-linked subunit: LBPC_2240.
Glycolate <=> Glyoxylate. Glycolate + NAD+ <=> Glyoxylate + NADH + H+ (R00717, EC 1.1.1.29). Catalysed by glycerate dehydrogenase: LBPC_0490.
Pyruvate <=> Phosphoenolpyruvate. ATP + Pyruvate <=> ADP + Phosphoenolpyruvate (R00200, EC 2.7.1.40). Catalysed by pyruvate kinase: LBPC_1287.
Pyruvate <=> Acetyl-CoA. Pyruvate + CoA + NAD+ <=> Acetyl-CoA + CO2 + NADH + H+ (R00209, EC 1.2.1.104). Catalysed by pyruvate dehydrogenase E1 component subunit alpha: LBPC_1237; pyruvate dehydrogenase E1 component subunit beta: LBPC_1238; dihydrolipoyl dehydrogenase: LBPC_1240, LBPC_1369; pyruvate dehydrogenase E2 component (dihydrolipoyllysine-residue acetyltransferase): LBPC_1239.
Pyruvate <=> Acetyl-CoA. Acetyl-CoA + Formate <=> CoA + Pyruvate (R00212, EC 2.3.1.54). Catalysed by formate C-acetyltransferase: LBPC_1333.
Succinate semialdehyde <=> Succinate. Succinate semialdehyde + NAD+ + H2O <=> Succinate + NADH + H+ (R00713, EC 1.2.1.16). Catalysed by succinate-semialdehyde dehydrogenase / glutarate-semialdehyde dehydrogenase: LBPC_2209.
Succinate semialdehyde <=> Succinate. Succinate semialdehyde + NADP+ + H2O <=> Succinate + NADPH + H+ (R00714, EC 1.2.1.16, 1.2.1.79). Catalysed by succinate-semialdehyde dehydrogenase / glutarate-semialdehyde dehydrogenase: LBPC_2209.
L-Glutamate <=> L-Glutamine. 2 L-Glutamate + NADP+ <=> L-Glutamine + 2-Oxoglutarate + NADPH + H+ (R00114, EC 1.4.1.13). Catalysed by glutamate synthase (NADPH) large chain: LBPC_2507; glutamate synthase (NADPH) small chain: LBPC_2506.
2-Oxoglutarate <=> Succinyl-CoA. 2-Oxoglutarate + CoA + NAD+ <=> Succinyl-CoA + CO2 + NADH + H+ (R08549, EC 1.2.1.105). Catalysed by dihydrolipoyl dehydrogenase: LBPC_1240, LBPC_1369.
D-Fructose 6-phosphate <=> D-Erythrose 4-phosphate. D-Fructose 6-phosphate + Orthophosphate <=> Acetyl phosphate + D-Erythrose 4-phosphate + H2O (R00761, EC 4.1.2.22). Catalysed by xylulose-5-phosphate/fructose-6-phosphate phosphoketolase: LBPC_0175.
D-Ribose 5-phosphate <=> 5-Phospho-alpha-D-ribose 1-diphosphate. ATP + D-Ribose 5-phosphate <=> AMP + 5-Phospho-alpha-D-ribose 1-diphosphate (R01049, EC 2.7.6.1). Catalysed by ribose-phosphate pyrophosphokinase: LBPC_2533, LBPC_2822.
Glutaconyl-1-CoA <=> Crotonoyl-CoA. Glutaconyl-1-CoA <=> Crotonoyl-CoA + CO2 (R03028, EC 1.3.8.6, 7.2.4.5). Catalysed by carboxybiotin decarboxylase: LBPC_1820; glutaconyl-CoA/methylmalonyl-CoA decarboxylase subunit gamma: LBPC_1821.
L-Serine <=> O-Acetyl-L-serine. L-Serine + Acetyl-CoA <=> O-Acetyl-L-serine + CoA (R00586, EC 2.3.1.30). Catalysed by serine O-acetyltransferase: LBPC_0445.
Hydrogen sulfide + O-Acetyl-L-serine <=> Acetate + L-Cysteine. O-Acetyl-L-serine + Hydrogen sulfide <=> L-Cysteine + Acetate (R00897, EC 2.5.1.47). Catalysed by cysteine synthase: LBPC_0446.
L-Serine <=> 5,10-Methylenetetrahydromethanopterin. L-Serine + 5,6,7,8-Tetrahydromethanopterin <=> 5,10-Methylenetetrahydromethanopterin + Glycine + H2O (R09099, EC 2.1.2.1). Catalysed by glycine hydroxymethyltransferase: LBPC_1082.
2-Phospho-D-glycerate <=> 3-Phospho-D-glycerate (R01518, EC 5.4.2.11). Catalysed by 2,3-bisphosphoglycerate-dependent phosphoglycerate mutase: LBPC_1623, LBPC_2070, LBPC_2266.
alpha-D-Glucose 6-phosphate <=> beta-D-Fructose 6-phosphate (R02740, EC 5.3.1.9). Catalysed by glucose-6-phosphate isomerase: LBPC_1053.
2,3-Dihydroxytoluene <=> 2-Hydroxy-6-keto-2,4-heptadienoate. 2,3-Dihydroxytoluene + Oxygen <=> 2-Hydroxy-6-keto-2,4-heptadienoate (R04089, EC 1.13.11.2). Catalysed by catechol 2,3-dioxygenase: LBPC_1075.
D-Gluconic acid <=> 6-Phospho-D-gluconate. ATP + D-Gluconic acid <=> ADP + 6-Phospho-D-gluconate (R01737, EC 2.7.1.12). Catalysed by gluconokinase: LBPC_0230.
2-Dehydro-3-deoxy-D-gluconate <=> (4S)-4,6-Dihydroxy-2,5-dioxohexanoate. 2-Dehydro-3-deoxy-D-gluconate + NAD+ <=> (4S)-4,6-Dihydroxy-2,5-dioxohexanoate + NADH + H+ (R01542, EC 1.1.1.127). Catalysed by 2-dehydro-3-deoxy-D-gluconate 5-dehydrogenase: LBPC_2645.
L-Aspartate 4-semialdehyde <=> (2S,4S)-4-Hydroxy-2,3,4,5-tetrahydrodipicolinate. L-Aspartate 4-semialdehyde + Pyruvate <=> (2S,4S)-4-Hydroxy-2,3,4,5-tetrahydrodipicolinate + H2O (R10147, EC 4.3.3.7). Catalysed by 4-hydroxy-tetrahydrodipicolinate synthase: LBPC_0080.
Ammonia <=> L-Glutamine. ATP + L-Glutamate + Ammonia <=> ADP + Orthophosphate + L-Glutamine (R00253, EC 6.3.1.2). Catalysed by glutamine synthetase: LBPC_0405, LBPC_1574.
Acrylic acid <=> Acrylamide. Acrylic acid + Ammonia <=> Acrylamide + H2O (R05551, EC 3.5.1.4). Catalysed by amidase: LBPC_2213.
3'-Phosphoadenylyl sulfate <=> Adenylyl sulfate. 3'-Phosphoadenylyl sulfate + H2O <=> Adenylyl sulfate + Orthophosphate (R00508, EC 3.1.3.7). Catalysed by bifunctional oligoribonuclease and PAP phosphatase NrnA: LBPC_0706, LBPC_2725.
D-Glucose 1-phosphate <=> UDP-glucose. UTP + D-Glucose 1-phosphate <=> Diphosphate + UDP-glucose (R00289, EC 2.7.7.9). Catalysed by UTP--glucose-1-phosphate uridylyltransferase: LBPC_1027.
(R)-Lactate <=> Pyruvate. (R)-Lactate + NAD+ <=> Pyruvate + NADH + H+ (R00704, EC 1.1.1.28). Catalysed by D-lactate dehydrogenase: LBPC_0131, LBPC_2092.
Ethanol <=> Acetaldehyde. Ethanol + NAD+ <=> Acetaldehyde + NADH + H+ (R00754, EC 1.1.1.1). Catalysed by acetaldehyde dehydrogenase / alcohol dehydrogenase: LBPC_0701.
D-Fructose 1-phosphate <=> Glycerone phosphate. D-Fructose 1-phosphate <=> Glycerone phosphate + D-Glyceraldehyde (R02568, EC 4.1.2.13). Catalysed by fructose-bisphosphate aldolase, class II: LBPC_0329, LBPC_0398.
alpha-D-Glucose <=> beta-D-Glucose (R01602, EC 5.1.3.3). Catalysed by aldose 1-epimerase: LBPC_0589.
beta-D-Glucose <=> D-Glucono-1,5-lactone. beta-D-Glucose + NAD+ <=> D-Glucono-1,5-lactone + NADH + H+ (R01520, EC 1.1.1.47). Catalysed by glucose 1-dehydrogenase: LBPC_2113.
beta-D-Glucose <=> D-Glucono-1,5-lactone. beta-D-Glucose + NADP+ <=> D-Glucono-1,5-lactone + NADPH + H+ (R01521, EC 1.1.1.47). Catalysed by glucose 1-dehydrogenase: LBPC_2113.
beta-D-Glucose <=> beta-D-Glucose 6-phosphate. ATP + beta-D-Glucose <=> ADP + beta-D-Glucose 6-phosphate (R01600, EC 2.7.1.2). Catalysed by glucokinase: LBPC_1581.
alpha-D-Glucose <=> alpha-D-Glucose 6-phosphate. ATP + alpha-D-Glucose <=> ADP + alpha-D-Glucose 6-phosphate (R01786, EC 2.7.1.2). Catalysed by glucokinase: LBPC_1581.
D-Glucose 1-phosphate <=> alpha-D-Glucose 6-phosphate (R00959, EC 5.4.2.2). Catalysed by phosphoglucomutase: LBPC_0889.
Butanal <=> Butanoyl-CoA. Butanal + CoA + NAD+ <=> Butanoyl-CoA + NADH + H+ (R01172, EC 1.2.1.10). Catalysed by acetaldehyde dehydrogenase / alcohol dehydrogenase: LBPC_0701.
Benzoyl phosphate <=> Benzoate. Benzoyl phosphate + H2O <=> Benzoate + Orthophosphate (R01421, EC 3.6.1.7). Catalysed by acylphosphatase: LBPC_1598.
L-Homoserine <=> O-Phospho-L-homoserine. ATP + L-Homoserine <=> ADP + O-Phospho-L-homoserine (R01771, EC 2.7.1.39). Catalysed by homoserine kinase: LBPC_2085.
O-Phospho-L-homoserine <=> L-Threonine. O-Phospho-L-homoserine + H2O <=> L-Threonine + Orthophosphate (R01466, EC 4.2.3.1). Catalysed by threonine synthase: LBPC_2086.
L-Homoserine <=> L-Aspartate 4-semialdehyde. L-Homoserine + NAD+ <=> L-Aspartate 4-semialdehyde + NADH + H+ (R01773, EC 1.1.1.3). Catalysed by homoserine dehydrogenase: LBPC_2087.
L-Homoserine <=> L-Aspartate 4-semialdehyde. L-Homoserine + NADP+ <=> L-Aspartate 4-semialdehyde + NADPH + H+ (R01775, EC 1.1.1.3). Catalysed by homoserine dehydrogenase: LBPC_2087.
(S)-Lactaldehyde <=> (S)-Lactate. (S)-Lactaldehyde + NAD+ + H2O <=> (S)-Lactate + NADH + H+ (R01446, EC 1.2.1.22). Catalysed by lactaldehyde dehydrogenase / glycolaldehyde dehydrogenase: LBPC_2334.
(S)-Lactate <=> Pyruvate. (S)-Lactate + NAD+ <=> Pyruvate + NADH + H+ (R00703, EC 1.1.1.27). Catalysed by L-lactate dehydrogenase: LBPC_0548, LBPC_2502, LBPC_2556.
(S)-Lactate <=> (S)-Malate. (S)-Malate <=> (S)-Lactate + CO2 (R11074, EC 4.1.1.101). Catalysed by malolactic enzyme: LBPC_0667.
N-Succinyl-LL-2,6-diaminoheptanedioate <=> LL-2,6-Diaminoheptanedioate. N-Succinyl-LL-2,6-diaminoheptanedioate + H2O <=> Succinate + LL-2,6-Diaminoheptanedioate (R02734, EC 3.5.1.18). Catalysed by succinyl-diaminopimelate desuccinylase: LBPC_1101, LBPC_1708.
LL-2,6-Diaminoheptanedioate <=> meso-2,6-Diaminoheptanedioate (R02735, EC 5.1.1.7). Catalysed by diaminopimelate epimerase: LBPC_0086.
meso-2,6-Diaminoheptanedioate <=> L-Lysine. meso-2,6-Diaminoheptanedioate <=> L-Lysine + CO2 (R00451, EC 4.1.1.20). Catalysed by diaminopimelate decarboxylase: LBPC_0084.
L-Fuculose 1-phosphate <=> (S)-Lactaldehyde + Glycerone phosphate. L-Fuculose 1-phosphate <=> Glycerone phosphate + (S)-Lactaldehyde (R02262, EC 4.1.2.17). Catalysed by L-fuculose-phosphate aldolase: LBPC_2622.
D-Fructose <=> D-Fructose 1-phosphate. Protein N(pi)-phospho-L-histidine + D-Fructose <=> Protein histidine + D-Fructose 1-phosphate (R03232, EC 2.7.1.202). Catalysed by fructose PTS system EIIBC or EIIC component: LBPC_1271.
2-Carboxy-2,5-dihydro-5-oxofuran-2-acetate <=> 2-Oxo-2,3-dihydrofuran-5-acetate. 2-Carboxy-2,5-dihydro-5-oxofuran-2-acetate <=> 2-Oxo-2,3-dihydrofuran-5-acetate + CO2 (R03470, EC 4.1.1.44). Catalysed by 4-carboxymuconolactone decarboxylase: LBPC_1138.
2,3,4,5-Tetrahydrodipicolinate <=> (2S,4S)-4-Hydroxy-2,3,4,5-tetrahydrodipicolinate. 2,3,4,5-Tetrahydrodipicolinate + NAD+ + H2O <=> (2S,4S)-4-Hydroxy-2,3,4,5-tetrahydrodipicolinate + NADH + H+ (R04198, EC 1.17.1.8). Catalysed by 4-hydroxy-tetrahydrodipicolinate reductase: LBPC_0079.
2,3,4,5-Tetrahydrodipicolinate <=> (2S,4S)-4-Hydroxy-2,3,4,5-tetrahydrodipicolinate. 2,3,4,5-Tetrahydrodipicolinate + NADP+ + H2O <=> (2S,4S)-4-Hydroxy-2,3,4,5-tetrahydrodipicolinate + NADPH + H+ (R04199, EC 1.17.1.8). Catalysed by 4-hydroxy-tetrahydrodipicolinate reductase: LBPC_0079.
3-Sulfocatechol <=> 2-Hydroxymuconate. 3-Sulfocatechol + Oxygen + H2O <=> 2-Hydroxymuconate + Sulfite (R07795, EC 1.13.11.2). Catalysed by catechol 2,3-dioxygenase: LBPC_1075.
Chloroacetic acid <=> Glycolate. Chloroacetic acid + H2O <=> Glycolate + Hydrochloric acid (R05287, EC 3.8.1.2). Catalysed by 2-haloacid dehalogenase: LBPC_0736.
trans-3-Chloro-2-propene-1-ol <=> trans-3-Chloroallyl aldehyde. trans-3-Chloro-2-propene-1-ol + NAD+ <=> trans-3-Chloroallyl aldehyde + NADH + H+ (R05233, EC 1.1.1.1). Catalysed by acetaldehyde dehydrogenase / alcohol dehydrogenase: LBPC_0701.
cis-3-Chloro-2-propene-1-ol <=> cis-3-Chloroallyl aldehyde. cis-3-Chloro-2-propene-1-ol + NAD+ <=> cis-3-Chloroallyl aldehyde + NADH + H+ (R05234, EC 1.1.1.1). Catalysed by acetaldehyde dehydrogenase / alcohol dehydrogenase: LBPC_0701.
3-Vinylcatechol <=> 2-Hydroxy-6-oxoocta-2,4,7-trienoate. 3-Vinylcatechol + Oxygen <=> 2-Hydroxy-6-oxoocta-2,4,7-trienoate (R05404, EC 1.13.11.2). Catalysed by catechol 2,3-dioxygenase: LBPC_1075.
4-Chlorocatechol <=> 5-Chloro-2-hydroxymuconic semialdehyde. 4-Chlorocatechol + Oxygen <=> 5-Chloro-2-hydroxymuconic semialdehyde (R05406, EC 1.13.11.2). Catalysed by catechol 2,3-dioxygenase: LBPC_1075.
1-Hydroxymethylnaphthalene <=> 1-Naphthaldehyde. 1-Hydroxymethylnaphthalene + NAD+ <=> 1-Naphthaldehyde + NADH + H+ (R06917, EC 1.1.1.1). Catalysed by acetaldehyde dehydrogenase / alcohol dehydrogenase: LBPC_0701.
(2-Naphthyl)methanol <=> 2-Naphthaldehyde. (2-Naphthyl)methanol + NAD+ <=> 2-Naphthaldehyde + NADH + H+ (R06927, EC 1.1.1.1). Catalysed by acetaldehyde dehydrogenase / alcohol dehydrogenase: LBPC_0701.
2-Phenylacetamide <=> Phenylacetic acid. 2-Phenylacetamide + H2O <=> Phenylacetic acid + Ammonia (R02540, EC 3.5.1.4). Catalysed by amidase: LBPC_2213.
Benzamide <=> Benzoate. Benzamide + H2O <=> Benzoate + Ammonia (R05590, EC 3.5.1.4). Catalysed by amidase: LBPC_2213.

[Other genes on the map]
LBPC_2644: 5-keto-4-deoxyuronate isomerase [K01815; EC 5.3.1.17]

The pathway described above: Microbial metabolism in diverse environments - Lacticaseibacillus paracasei subsp. paracasei
KEGG pathway lpap01120
Class: Pathway map

[Modules complete in this genome]
Formaldehyde assimilation, ribulose monophosphate pathway (M00345)
Pentose phosphate pathway, oxidative phase, glucose-6P => ribulose-5P (M00006)
Ascorbate degradation, ascorbate => D-xylulose-5P (M00550)
Phosphate acetyltransferase-acetate kinase pathway, acetyl-CoA => acetate (M00579)
Pentose phosphate pathway, archaea, fructose-6P => ribose-5P (M00580)
